# Teichoic acid biosynthesis - Clostridium perfringens SM101
KEGG pathway cpr00552
Organism: Clostridium perfringens SM101 (Prokaryotes > Bacteria > Clostridia > Clostridium)
Genes are placed on KEGG's reference pathway by orthology. The organism may not use every step.
Class: Metabolism > Glycan biosynthesis and metabolism

Reactions
  CDP-choline + (FucNAc4N)1 (GalNAc)2 (Glc)1 (Rib-ol)1 (P)1 (PP-Und)1 => (Cho)1 (FucNAc4N)1 (GalNAc)2 (Glc)1 (Rib-ol)1 (P)2 (PP-Und)1. CDP-choline + G13199 <=> CMP + G13200 (R12821, EC 2.7.8.-). Catalysed by lipopolysaccharide cholinephosphotransferase: CPR_0589.
  di-trans,poly-cis-Undecaprenyl diphosphate => di-trans,poly-cis-Undecaprenyl phosphate. di-trans,poly-cis-Undecaprenyl diphosphate + H2O <=> di-trans,poly-cis-Undecaprenyl phosphate + Orthophosphate (R05627, EC 3.6.1.27). Catalysed by undecaprenyl-diphosphatase: uppP (CPR_1204); undecaprenyl-diphosphatase: CPR_0783.
  N-Acetyl-alpha-D-glucosaminyl-diphospho-ditrans,octacis-undecaprenol + UDP-N-acetyl-D-mannosamine => N-Acetyl-beta-D-mannosaminyl-(1->4)-N-acetyl-alpha-D-glucosaminyl-diphospho-ditrans,octacis-undecaprenol. UDP-N-acetyl-D-mannosamine + N-Acetyl-alpha-D-glucosaminyl-diphospho-ditrans,octacis-undecaprenol <=> N-Acetyl-beta-D-mannosaminyl-(1->4)-N-acetyl-alpha-D-glucosaminyl-diphospho-ditrans,octacis-undecaprenol + UDP (R06129, EC 2.4.1.187). Catalysed by N-acetylglucosaminyldiphosphoundecaprenol N-acetyl-beta-D-mannosaminyltransferase: CPR_0458, tagA_1 (CPR_0585), tagA (CPR_1839).
  UDP-D-glucose + 1,2-Diacyl-sn-glycerol => beta-Glc-DAG. UDP-D-glucose + 1,2-Diacyl-sn-glycerol <=> UDP + beta-Glc-DAG (R12898, EC 2.4.1.315). Catalysed by processive 1,2-diacylglycerol beta-glucosyltransferase: CPR_2180.
  UDP-D-glucose + beta-Glc-DAG => Glc2-DAG. UDP-D-glucose + beta-Glc-DAG <=> UDP + Glc2-DAG (R12899, EC 2.4.1.315). Catalysed by processive 1,2-diacylglycerol beta-glucosyltransferase: CPR_2180.
  Phosphatidylglycerol + Glc2-DAG => GroP-Glc2DAG. Phosphatidylglycerol + Glc2-DAG <=> 1,2-Diacyl-sn-glycerol + GroP-Glc2DAG (R12900, EC 2.7.8.20). Catalysed by lipoteichoic acid synthase: CPR_0575, CPR_2207.
  Phosphatidylglycerol + GroP-Glc2DAG => Polyglycerolphosphate lipoteichoic acid. n Phosphatidylglycerol + GroP-Glc2DAG <=> n 1,2-Diacyl-sn-glycerol + Polyglycerolphosphate lipoteichoic acid (R12901). Catalysed by lipoteichoic acid synthase: CPR_0575, CPR_2207.
  Phosphatidylglycerol + GroP-Gal-Glc-DAG => Polyglycerolphosphate lipoteichoic acid. n Phosphatidylglycerol + GroP-Gal-Glc-DAG <=> n 1,2-Diacyl-sn-glycerol + Polyglycerolphosphate lipoteichoic acid (R12813). Catalysed by lipoteichoic acid synthase: CPR_0575, CPR_2207.

Other genes on the map
  CPR_0271: putative transcriptional regulator [K01005; EC 2.7.8.-]
  CPR_0598: Cell envelope-related transcriptional attenuator domain family [K01005; EC 2.7.8.-]
  CPR_1881: Cell envelope-related transcriptional attenuator domain family [K01005; EC 2.7.8.-]
  CPR_2090: cell envelope-related transcriptional attenuator domain protein [K01005; EC 2.7.8.-]
